One subsystem of BiGGr 562_15196, a genome-scale metabolic model of Escherichia coli (genome 562.15196): 16 reactions and 17 genes.
The model file names no subsystems; reactions are grouped by the subsystem or pathway that their identifiers have in BiGG, VMH, KEGG or MetaCyc, so a group may be only a fragment of its pathway.

- (2R,3S)-3-isopropylmalate(2-) + NAD(1-) => (2S)-2-isopropyl-3-oxosuccinate(2-) + hydron + NADH(2-) in the cytosol. 3-isopropylmalate dehydrogenase (EC 1.1.1.85), encoded by AOILFCCJ_00661 or AOILFCCJ_03570.
- (2S)-2-isopropyl-3-oxosuccinate(2-) + hydron => 4-methyl-2-oxopentanoate + CO2 in the cytosol. 2-Oxo-4-methyl-3-carboxypentanoate decarboxylation (EC 1.1.1.85), encoded by GAP.
- 4-methyl-2-oxopentanoate + L-glutamate(1-) => 2-oxoglutarate(2-) + L-leucine zwitterion in the cytosol. leucine transaminase (irreversible) (EC 2.6.1.42, 2.6.1.6, 2.6.1.67), encoded by AOILFCCJ_01402 or AOILFCCJ_01097.
- 2-oxoglutarate(2-) + L-isoleucine zwitterion <=> (S)-3-methyl-2-oxovalerate + L-glutamate(1-) in the cytosol. isoleucine transaminase (EC 2.6.1.42), encoded by AOILFCCJ_01402.
- 2-oxoglutarate(2-) + L-valine zwitterion <=> 3-methyl-2-oxobutanoate + L-glutamate(1-) in the cytosol. valine transaminase (EC 2.6.1.42, 2.6.1.6), encoded by AOILFCCJ_01402.
- 3-methyl-2-oxobutanoate + acetyl-CoA(4-) + H2O => (2S)-2-isopropylmalate(2-) + coenzyme A(4-) + hydron in the cytosol. 2-isopropylmalate synthase (EC 2.3.3.13), encoded by AOILFCCJ_00660.
- 2-isopropylmaleate(2-) + H2O <=> (2S)-2-isopropylmalate(2-) in the cytosol. 2-isopropylmalate hydratase (EC 4.2.1.33), encoded by AOILFCCJ_00663 and AOILFCCJ_00662.
- 2-oxobutanoate + hydron + pyruvate => (S)-2-acetyl-2-hydroxybutanoate + CO2 in the cytosol. 2-aceto-2-hydroxybutanoate synthase (EC 2.2.1.6), encoded by (AOILFCCJ_01504 and AOILFCCJ_01503) or (AOILFCCJ_00656 and AOILFCCJ_00655).
- (S)-2-acetyl-2-hydroxybutanoate + hydron + NADPH(4-) <=> (2R,3R)-2,3-dihydroxy-3-methylpentanoate + NADP(3-) in the cytosol. ketol-acid reductoisomerase (2-Acetolactate) (EC 1.1.1.86), encoded by AOILFCCJ_01398.
- (2R,3R)-2,3-dihydroxy-3-methylpentanoate => (S)-3-methyl-2-oxovalerate + H2O in the cytosol. Dihydroxy-acid dehydratase (2,3-dihydroxy-3-methylpentanoate) (EC 4.2.1.9), encoded by AOILFCCJ_01401.
- (R)-2,3-dihydroxy-3-methylbutanoate + NADP(3-) <=> (2S)-2-hydroxy-2-methyl-3-oxobutanoate + hydron + NADPH(4-) in the cytosol. ketol-acid reductoisomerase (2,3-dihydroxy-3-methylbutanoate) (EC 1.1.1.383, 1.1.1.86), encoded by AOILFCCJ_01398.
- hydron + 2 pyruvate => (2S)-2-hydroxy-2-methyl-3-oxobutanoate + CO2 in the cytosol. acetolactate synthase (EC 2.2.1.6), encoded by (AOILFCCJ_00656 and AOILFCCJ_00655) or (AOILFCCJ_01504 and AOILFCCJ_01503).
- 3-methyl-2-oxobutanoate + L-alanine <=> pyruvate + L-valine zwitterion in the cytosol. Valine-pyruvate aminotransferase (EC 2.6.1.66), encoded by AOILFCCJ_01640.
- (R)-2,3-dihydroxy-3-methylbutanoate => 3-methyl-2-oxobutanoate + H2O in the cytosol. dihydroxy-acid dehydratase (2,3-dihydroxy-3-methylbutanoate) (EC 4.2.1.9), encoded by AOILFCCJ_01401.
- (2R,3S)-3-isopropylmalate(2-) <=> 2-isopropylmaleate(2-) + H2O in the cytosol. 3-isopropylmalate dehydratase (EC 4.2.1.33), encoded by AOILFCCJ_00663 and AOILFCCJ_00662.
- L-threonine zwitterion => 2-oxobutanoate + ammonium in the cytosol. L-threonine deaminase (EC 4.3.1.19), encoded by AOILFCCJ_01400 or AOILFCCJ_02129.

Genes: AOILFCCJ_01402, AOILFCCJ_00663, AOILFCCJ_00662, AOILFCCJ_01504, AOILFCCJ_01503, AOILFCCJ_00656, AOILFCCJ_00655, AOILFCCJ_01401, AOILFCCJ_01097, AOILFCCJ_00661, AOILFCCJ_03570, AOILFCCJ_01398, AOILFCCJ_00660, AOILFCCJ_01400, AOILFCCJ_02129, AOILFCCJ_01640, GAP

Subsystem: Valine, leucine, and isoleucine metabolism